Pathway: Microbial metabolism in diverse environments - Dickeya dianthicola (part 2 of 2)
KEGG pathway ddq01120
Organism: Dickeya dianthicola (Prokaryotes > Bacteria > Enterobacteria > Dickeya)
The steps and any description are KEGG's general ones. This genome's genes are matched to them by orthology.

[Further reactions]
Precorrin 2 <=> Sirohydrochlorin. Precorrin 2 + NAD+ <=> Sirohydrochlorin + NADH + H+ (R03947, EC 1.3.1.76). Catalysed by uroporphyrin-III C-methyltransferase / precorrin-2 dehydrogenase / sirohydrochlorin ferrochelatase: DDI_3274.
Isocitrate <=> Glyoxylate. Isocitrate <=> Succinate + Glyoxylate (R00479, EC 4.1.3.1). Catalysed by isocitrate/methylisocitrate lyase: DDI_3805.
3-Phospho-D-glycerate <=> 3-Phosphonooxypyruvate. 3-Phospho-D-glycerate + NAD+ <=> 3-Phosphonooxypyruvate + NADH + H+ (R01513, EC 1.1.1.95). Catalysed by D-3-phosphoglycerate dehydrogenase / 2-oxoglutarate reductase: DDI_0756, DDI_3645.
Glycerone phosphate <=> Methylglyoxal. Glycerone phosphate <=> Methylglyoxal + Orthophosphate (R01016, EC 4.2.3.3). Catalysed by methylglyoxal synthase: DDI_2898.
D-Ribose 5-phosphate <=> 5-Phospho-alpha-D-ribose 1-diphosphate. ATP + D-Ribose 5-phosphate <=> AMP + 5-Phospho-alpha-D-ribose 1-diphosphate (R01049, EC 2.7.6.1). Catalysed by ribose-phosphate pyrophosphokinase: DDI_2034.
D-Lysine <=> 6-Amino-2-oxohexanoate. D-Lysine + 2-Oxo acid <=> 6-Amino-2-oxohexanoate + D-Amino acid (R02851, EC 2.6.1.21). Catalysed by D-alanine transaminase: DDI_2819.
L-Serine <=> O-Acetyl-L-serine. L-Serine + Acetyl-CoA <=> O-Acetyl-L-serine + CoA (R00586, EC 2.3.1.30). Catalysed by serine O-acetyltransferase: DDI_4496.
Hydrogen sulfide + O-Acetyl-L-serine <=> Acetate + L-Cysteine. O-Acetyl-L-serine + Hydrogen sulfide <=> L-Cysteine + Acetate (R00897, EC 2.5.1.47). Catalysed by cysteine synthase: DDI_0899.
L-Serine <=> 5,10-Methylenetetrahydromethanopterin. L-Serine + 5,6,7,8-Tetrahydromethanopterin <=> 5,10-Methylenetetrahydromethanopterin + Glycine + H2O (R09099, EC 2.1.2.1). Catalysed by glycine hydroxymethyltransferase: DDI_3009.
2-Phospho-D-glycerate <=> 3-Phospho-D-glycerate (R01518, EC 5.4.2.11). Catalysed by 2,3-bisphosphoglycerate-dependent phosphoglycerate mutase: DDI_1079; 2,3-bisphosphoglycerate-dependent phosphoglycerate mutase: DDI_3637.
alpha-D-Glucose 6-phosphate <=> beta-D-Fructose 6-phosphate (R02740, EC 5.3.1.9). Catalysed by glucose-6-phosphate isomerase: DDI_3794.
4-Hydroxybenzoate <=> Phenol. 4-Hydroxybenzoate <=> Phenol + CO2 (R01238, EC 4.1.1.61). Catalysed by flavin prenyltransferase: DDI_2733.
Formate <=> CO2. Formate + NAD+ <=> H+ + CO2 + NADH (R00519, EC 1.17.1.9). Catalysed by formate dehydrogenase major subunit: DDI_2675; formate dehydrogenase iron-sulfur subunit: DDI_2674; formate dehydrogenase subunit gamma: DDI_2673.
S-(Hydroxymethyl)glutathione <=> S-Formylglutathione. S-(Hydroxymethyl)glutathione + NAD+ <=> S-Formylglutathione + NADH + H+ (R06983, EC 1.1.1.284). Catalysed by S-(hydroxymethyl)glutathione dehydrogenase / alcohol dehydrogenase: DDI_1641.
S-Formylglutathione <=> Formate. S-Formylglutathione + H2O <=> Formate + Glutathione (R00527, EC 3.1.2.12). Catalysed by S-formylglutathione hydrolase: DDI_1640.
D-Gluconic acid <=> 6-Phospho-D-gluconate. ATP + D-Gluconic acid <=> ADP + 6-Phospho-D-gluconate (R01737, EC 2.7.1.12). Catalysed by gluconokinase: DDI_3952.
D-Gluconic acid <=> 2-Keto-D-gluconic acid. D-Gluconic acid + NADP+ <=> 2-Keto-D-gluconic acid + NADPH + H+ (R01739, EC 1.1.1.215). Catalysed by glyoxylate/hydroxypyruvate/2-ketogluconate reductase: DDI_4352.
2-Dehydro-3-deoxy-D-gluconate <=> (4S)-4,6-Dihydroxy-2,5-dioxohexanoate. 2-Dehydro-3-deoxy-D-gluconate + NAD+ <=> (4S)-4,6-Dihydroxy-2,5-dioxohexanoate + NADH + H+ (R01542, EC 1.1.1.127). Catalysed by 2-dehydro-3-deoxy-D-gluconate 5-dehydrogenase: DDI_2100.
L-Aspartate 4-semialdehyde <=> (2S,4S)-4-Hydroxy-2,3,4,5-tetrahydrodipicolinate. L-Aspartate 4-semialdehyde + Pyruvate <=> (2S,4S)-4-Hydroxy-2,3,4,5-tetrahydrodipicolinate + H2O (R10147, EC 4.3.3.7). Catalysed by 4-hydroxy-tetrahydrodipicolinate synthase: DDI_3512.
3-Hydroxypimeloyl-CoA <=> 3-Oxopimeloyl-CoA. 3-Hydroxypimeloyl-CoA + NAD+ <=> 3-Oxopimeloyl-CoA + NADH + H+ (R05305, EC 1.1.1.35). Catalysed by 3-hydroxyacyl-CoA dehydrogenase / enoyl-CoA hydratase / 3-hydroxybutyryl-CoA epimerase: DDI_2768; 3-hydroxyacyl-CoA dehydrogenase / enoyl-CoA hydratase / 3-hydroxybutyryl-CoA epimerase / enoyl-CoA isomerase: DDI_4525.
3-Oxopimeloyl-CoA <=> Glutaryl-CoA. 3-Oxopimeloyl-CoA + CoA <=> Glutaryl-CoA + Acetyl-CoA (R05586, EC 2.3.1.16). Catalysed by acetyl-CoA acyltransferase: DDI_4524.
5-Hydroxyisourate <=> 5-Hydroxy-2-oxo-4-ureido-2,5-dihydro-1H-imidazole-5-carboxylate. 5-Hydroxyisourate + H2O <=> 5-Hydroxy-2-oxo-4-ureido-2,5-dihydro-1H-imidazole-5-carboxylate (R06601, EC 3.5.2.17). Catalysed by 5-hydroxyisourate hydrolase: DDI_0289.
5-Hydroxy-2-oxo-4-ureido-2,5-dihydro-1H-imidazole-5-carboxylate <=> (S)-Allantoin. 5-Hydroxy-2-oxo-4-ureido-2,5-dihydro-1H-imidazole-5-carboxylate <=> (S)-Allantoin + CO2 (R06604, EC 4.1.1.97). Catalysed by 2-oxo-4-hydroxy-4-carboxy-5-ureidoimidazoline decarboxylase: DDI_0290.
(S)-Allantoin <=> Allantoate. (S)-Allantoin + H2O <=> Allantoate (R02425, EC 3.5.2.5). Catalysed by allantoinase: DDI_3231.
Ammonia <=> L-Glutamine. ATP + L-Glutamate + Ammonia <=> ADP + Orthophosphate + L-Glutamine (R00253, EC 6.3.1.2). Catalysed by glutamine synthetase: DDI_4203.
Allantoate <=> (S)-Ureidoglycine. Allantoate + H2O <=> (S)-Ureidoglycine + Ammonia + CO2 (R02423, EC 3.5.3.9). Catalysed by allantoate deiminase: DDI_3220.
(S)-Allantoin <=> (R)(-)-Allantoin (R03925, EC 5.1.99.3). Catalysed by allantoin racemase: DDI_3232.
Urate <=> 5-Hydroxyisourate. Urate + NADH + H+ + Oxygen <=> 5-Hydroxyisourate + NAD+ + H2O (R09514, EC 1.14.13.113). Catalysed by FAD-dependent urate hydroxylase: DDI_0294.
3'-Phosphoadenylyl sulfate <=> Adenylyl sulfate. 3'-Phosphoadenylyl sulfate + H2O <=> Adenylyl sulfate + Orthophosphate (R00508, EC 3.1.3.7). Catalysed by 3'(2'), 5'-bisphosphate nucleotidase: DDI_3329.
O-Succinyl-L-homoserine + Hydrogen sulfide <=> L-Homocysteine + Succinate (R01288, EC 2.5.1.48). Catalysed by cystathionine gamma-synthase: DDI_4045.
Nitrogen <=> Ammonia. 16 ATP + Nitrogen + 8 Reduced ferredoxin + 8 H+ + 16 H2O <=> 16 Orthophosphate + 16 ADP + 8 Oxidized ferredoxin + 2 Ammonia + Hydrogen (R05185, EC 1.18.6.1). Catalysed by nitrogenase molybdenum-iron protein alpha chain: DDI_3753; nitrogenase iron protein NifH: DDI_3754; nitrogenase molybdenum-iron protein beta chain: DDI_3752.
Thiosulfate <=> Sulfite. Thiosulfate + Cyanide ion <=> Sulfite + Thiocyanate (R01931, EC 2.8.1.1). Catalysed by thiosulfate/3-mercaptopyruvate sulfurtransferase: DDI_2988; thiosulfate sulfurtransferase: DDI_3937.
Parapyruvate <=> Pyruvate. Parapyruvate <=> 2 Pyruvate (R00008, EC 4.1.3.17). Catalysed by 4-hydroxy-4-methyl-2-oxoglutarate aldolase: DDI_1284.
Carbamoyl phosphate <=> Ammonia + CO2. ATP + Ammonia + HCO3- <=> ADP + Carbamoyl phosphate + H2O (R00150, EC 2.7.2.2). Catalysed by carbamate kinase: DDI_0165.
D-Glucose 1-phosphate <=> UDP-glucose. UTP + D-Glucose 1-phosphate <=> Diphosphate + UDP-glucose (R00289, EC 2.7.7.9). Catalysed by UTP--glucose-1-phosphate uridylyltransferase: DDI_1128, DDI_1886.
UDP-glucose <=> UDP-glucuronate. UDP-glucose + H2O + 2 NAD+ <=> UDP-glucuronate + 2 NADH + 2 H+ (R00286, EC 1.1.1.22). Catalysed by UDPglucose 6-dehydrogenase: DDI_1127.
4-Carboxy-4-hydroxy-2-oxoadipate <=> Pyruvate + Oxaloacetate. 4-Carboxy-4-hydroxy-2-oxoadipate <=> Oxaloacetate + Pyruvate (R00350, EC 4.1.3.17). Catalysed by 4-hydroxy-4-methyl-2-oxoglutarate aldolase: DDI_1284.
O-Phospho-L-serine <=> L-Serine. O-Phospho-L-serine + H2O <=> L-Serine + Orthophosphate (R00582, EC 3.1.3.3). Catalysed by phosphoserine phosphatase: DDI_0265.
Ethanol <=> Acetaldehyde. Ethanol + NAD+ <=> Acetaldehyde + NADH + H+ (R00754, EC 1.1.1.1). Catalysed by S-(hydroxymethyl)glutathione dehydrogenase / alcohol dehydrogenase: DDI_1641; acetaldehyde dehydrogenase / alcohol dehydrogenase: DDI_1890; alcohol dehydrogenase: DDI_2237.
D-Fructose 1-phosphate <=> Glycerone phosphate. D-Fructose 1-phosphate <=> Glycerone phosphate + D-Glyceraldehyde (R02568, EC 4.1.2.13). Catalysed by fructose-bisphosphate aldolase, class II: DDI_3653.
D-Glucose 1-phosphate <=> alpha-D-Glucose. D-Glucose 1-phosphate + H2O <=> alpha-D-Glucose + Orthophosphate (R00947, EC 3.1.3.10). Catalysed by glucose-1-phosphatase: DDI_4201.
alpha-D-Glucose <=> beta-D-Glucose (R01602, EC 5.1.3.3). Catalysed by aldose 1-epimerase: DDI_1084.
beta-D-Glucose <=> beta-D-Glucose 6-phosphate. ATP + beta-D-Glucose <=> ADP + beta-D-Glucose 6-phosphate (R01600, EC 2.7.1.2). Catalysed by glucokinase: DDI_4341.
alpha-D-Glucose <=> alpha-D-Glucose 6-phosphate. ATP + alpha-D-Glucose <=> ADP + alpha-D-Glucose 6-phosphate (R01786, EC 2.7.1.2). Catalysed by glucokinase: DDI_4341.
D-Glucose 1-phosphate <=> alpha-D-Glucose 6-phosphate (R00959, EC 5.4.2.2). Catalysed by phosphoglucomutase: DDI_1039.
Butanal <=> Butanoyl-CoA. Butanal + CoA + NAD+ <=> Butanoyl-CoA + NADH + H+ (R01172, EC 1.2.1.10). Catalysed by acetaldehyde dehydrogenase / alcohol dehydrogenase: DDI_1890.
myo-Inositol <=> 2,4,6/3,5-Pentahydroxycyclohexanone. myo-Inositol + NAD+ <=> 2,4,6/3,5-Pentahydroxycyclohexanone + NADH + H+ (R01183, EC 1.1.1.18). Catalysed by myo-inositol 2-dehydrogenase / D-chiro-inositol 1-dehydrogenase: DDI_0578.
2,4,6/3,5-Pentahydroxycyclohexanone <=> 3D-3,5/4-Trihydroxycyclohexane-1,2-dione. 2,4,6/3,5-Pentahydroxycyclohexanone <=> 3D-3,5/4-Trihydroxycyclohexane-1,2-dione + H2O (R02782, EC 4.2.1.44). Catalysed by inosose dehydratase: DDI_0584.
3D-3,5/4-Trihydroxycyclohexane-1,2-dione <=> 5-Deoxy-D-glucuronate. 3D-3,5/4-Trihydroxycyclohexane-1,2-dione + H2O <=> 5-Deoxy-D-glucuronate (R08603, EC 3.7.1.22). Catalysed by 3D-(3,5/4)-trihydroxycyclohexane-1,2-dione acylhydrolase (decyclizing): DDI_0577.
5-Deoxy-D-glucuronate <=> 2-Deoxy-5-keto-D-gluconic acid (R08503, EC 5.3.1.30). Catalysed by 5-deoxy-glucuronate isomerase: DDI_0585.
2-Deoxy-5-keto-D-gluconic acid <=> 2-Deoxy-5-keto-D-gluconic acid 6-phosphate. 2-Deoxy-5-keto-D-gluconic acid + ATP <=> 2-Deoxy-5-keto-D-gluconic acid 6-phosphate + ADP (R05661, EC 2.7.1.92). Catalysed by 5-dehydro-2-deoxygluconokinase: DDI_0583.
Benzoyl phosphate <=> Benzoate. Benzoyl phosphate + H2O <=> Benzoate + Orthophosphate (R01421, EC 3.6.1.7). Catalysed by acylphosphatase: DDI_2894.
D-Glucuronate <=> D-Fructuronate (R01482, EC 5.3.1.12). Catalysed by glucuronate isomerase: DDI_0356.
Pyridoxamine <=> Pyridoxal. Pyridoxamine + H2O + Oxygen <=> Pyridoxal + Ammonia + Hydrogen peroxide (R01710, EC 1.4.3.5). Catalysed by pyridoxamine 5'-phosphate oxidase: DDI_2382.
Pyridoxine <=> Pyridoxal. Pyridoxine + Oxygen <=> Pyridoxal + Hydrogen peroxide (R01711, EC 1.4.3.5). Catalysed by pyridoxamine 5'-phosphate oxidase: DDI_2382.
L-Homoserine <=> O-Phospho-L-homoserine. ATP + L-Homoserine <=> ADP + O-Phospho-L-homoserine (R01771, EC 2.7.1.39). Catalysed by homoserine kinase: DDI_3630.
O-Phospho-L-homoserine <=> L-Threonine. O-Phospho-L-homoserine + H2O <=> L-Threonine + Orthophosphate (R01466, EC 4.2.3.1). Catalysed by threonine synthase: DDI_3629.
L-Homoserine <=> L-Aspartate 4-semialdehyde. L-Homoserine + NAD+ <=> L-Aspartate 4-semialdehyde + NADH + H+ (R01773, EC 1.1.1.3). Catalysed by bifunctional aspartokinase / homoserine dehydrogenase 1: DDI_3631; bifunctional aspartokinase / homoserine dehydrogenase 2: DDI_4044.
L-Homoserine <=> L-Aspartate 4-semialdehyde. L-Homoserine + NADP+ <=> L-Aspartate 4-semialdehyde + NADPH + H+ (R01775, EC 1.1.1.3). Catalysed by bifunctional aspartokinase / homoserine dehydrogenase 1: DDI_3631; bifunctional aspartokinase / homoserine dehydrogenase 2: DDI_4044.
L-Homoserine <=> O-Succinyl-L-homoserine. Succinyl-CoA + L-Homoserine <=> CoA + O-Succinyl-L-homoserine (R01777, EC 2.3.1.46). Catalysed by homoserine O-acetyltransferase/O-succinyltransferase: DDI_0160; homoserine O-succinyltransferase/O-acetyltransferase: DDI_3807.
Pectin <=> Pectate. Pectin + n H2O <=> n Methanol + Pectate (R02362, EC 3.1.1.11). Catalysed by pectinesterase: DDI_1567, DDI_3021.
Pectate <=> Digalacturonate. Pectate + H2O <=> Digalacturonate + Pectate (R02360, EC 3.2.1.15). Catalysed by polygalacturonase: DDI_0933.
Pectate <=> 4-(4-Deoxy-alpha-D-gluc-4-enuronosyl)-D-galacturonate. Pectate <=> 4-(4-Deoxy-alpha-D-gluc-4-enuronosyl)-D-galacturonate + Pectate (R02361, EC 4.2.2.2, 4.2.2.9). Catalysed by pectate lyase: DDI_3017, DDI_3019, DDI_3897, DDI_3898; pectate disaccharide-lyase: DDI_2102; pectate disaccharide-lyase: DDI_4246.
4-(4-Deoxy-alpha-D-gluc-4-enuronosyl)-D-galacturonate <=> 5-Dehydro-4-deoxy-D-glucuronate. 4-(4-Deoxy-alpha-D-gluc-4-enuronosyl)-D-galacturonate <=> 2 5-Dehydro-4-deoxy-D-glucuronate (R04382, EC 4.2.2.6). Catalysed by oligogalacturonide lyase: DDI_2126.
L-Rhamnose <=> L-Rhamnulose (R02437, EC 5.3.1.14). Catalysed by L-rhamnose isomerase: DDI_0113.
L-Rhamnulose <=> L-Rhamnulose 1-phosphate. ATP + L-Rhamnulose <=> ADP + L-Rhamnulose 1-phosphate (R03014, EC 2.7.1.5). Catalysed by rhamnulokinase: DDI_0114.
L-Rhamnulose 1-phosphate <=> (S)-Lactaldehyde + Glycerone phosphate. L-Rhamnulose 1-phosphate <=> Glycerone phosphate + (S)-Lactaldehyde (R02263, EC 4.1.2.19). Catalysed by rhamnulose-1-phosphate aldolase: DDI_0117.
D-Mannonate <=> D-Fructuronate. D-Mannonate + NAD+ <=> D-Fructuronate + NADH + H+ (R02454, EC 1.1.1.57). Catalysed by fructuronate reductase: DDI_0558.
N-Succinyl-LL-2,6-diaminoheptanedioate <=> LL-2,6-Diaminoheptanedioate. N-Succinyl-LL-2,6-diaminoheptanedioate + H2O <=> Succinate + LL-2,6-Diaminoheptanedioate (R02734, EC 3.5.1.18). Catalysed by succinyl-diaminopimelate desuccinylase: DDI_0991.
LL-2,6-Diaminoheptanedioate <=> meso-2,6-Diaminoheptanedioate (R02735, EC 5.1.1.7). Catalysed by diaminopimelate epimerase: DDI_3975.
meso-2,6-Diaminoheptanedioate <=> L-Lysine. meso-2,6-Diaminoheptanedioate <=> L-Lysine + CO2 (R00451, EC 4.1.1.20). Catalysed by diaminopimelate decarboxylase: DDI_1275, DDI_3375, DDI_4418.
Oxamate + Carbamoyl phosphate <=> Oxalureate. Carbamoyl phosphate + Oxamate <=> Orthophosphate + Oxalureate (R02937, EC 2.1.3.5). Catalysed by oxamate carbamoyltransferase: DDI_3229.
D-Fructose <=> D-Fructose 1-phosphate. Protein N(pi)-phospho-L-histidine + D-Fructose <=> Protein histidine + D-Fructose 1-phosphate (R03232, EC 2.7.1.202). Catalysed by fructose PTS system EIIBC or EIIC component: DDI_1623.
2-Carboxy-2,5-dihydro-5-oxofuran-2-acetate <=> 3-Carboxy-cis,cis-muconate (R03307, EC 5.5.1.2). Catalysed by 3-carboxy-cis,cis-muconate cycloisomerase: DDI_4323.
7-Methyl-3-oxo-6-octenoyl-CoA <=> 5-Methylhex-4-enoyl-CoA + Acetyl-CoA. 7-Methyl-3-oxo-6-octenoyl-CoA + CoA <=> 5-Methylhex-4-enoyl-CoA + Acetyl-CoA (R08091, EC 2.3.1.16). Catalysed by acetyl-CoA acyltransferase: DDI_4524.
(2E)-5-Methylhexa-2,4-dienoyl-CoA <=> 3-Hydroxy-5-methylhex-4-enoyl-CoA. (2E)-5-Methylhexa-2,4-dienoyl-CoA + H2O <=> 3-Hydroxy-5-methylhex-4-enoyl-CoA (R08093, EC 4.2.1.17). Catalysed by 3-hydroxyacyl-CoA dehydrogenase / enoyl-CoA hydratase / 3-hydroxybutyryl-CoA epimerase: DDI_2768; 3-hydroxyacyl-CoA dehydrogenase / enoyl-CoA hydratase / 3-hydroxybutyryl-CoA epimerase / enoyl-CoA isomerase: DDI_4525.
3-Hydroxy-5-methylhex-4-enoyl-CoA <=> 5-Methyl-3-oxo-4-hexenoyl-CoA. 3-Hydroxy-5-methylhex-4-enoyl-CoA + NAD+ <=> 5-Methyl-3-oxo-4-hexenoyl-CoA + NADH + H+ (R08094, EC 1.1.1.35). Catalysed by 3-hydroxyacyl-CoA dehydrogenase / enoyl-CoA hydratase / 3-hydroxybutyryl-CoA epimerase: DDI_2768; 3-hydroxyacyl-CoA dehydrogenase / enoyl-CoA hydratase / 3-hydroxybutyryl-CoA epimerase / enoyl-CoA isomerase: DDI_4525.
5-Methyl-3-oxo-4-hexenoyl-CoA <=> 3-Methylcrotonyl-CoA. 5-Methyl-3-oxo-4-hexenoyl-CoA + CoA <=> 3-Methylcrotonyl-CoA + Acetyl-CoA (R08095, EC 2.3.1.16). Catalysed by acetyl-CoA acyltransferase: DDI_4524.
O-Phospho-L-serine <=> 3-Phosphonooxypyruvate. O-Phospho-L-serine + 2-Oxoglutarate <=> 3-Phosphonooxypyruvate + L-Glutamate (R04173, EC 2.6.1.52). Catalysed by phosphoserine aminotransferase: DDI_1718, DDI_4329.
2,3,4,5-Tetrahydrodipicolinate <=> (2S,4S)-4-Hydroxy-2,3,4,5-tetrahydrodipicolinate. 2,3,4,5-Tetrahydrodipicolinate + NAD+ + H2O <=> (2S,4S)-4-Hydroxy-2,3,4,5-tetrahydrodipicolinate + NADH + H+ (R04198, EC 1.17.1.8). Catalysed by 4-hydroxy-tetrahydrodipicolinate reductase: DDI_3607.
2,3,4,5-Tetrahydrodipicolinate <=> (2S,4S)-4-Hydroxy-2,3,4,5-tetrahydrodipicolinate. 2,3,4,5-Tetrahydrodipicolinate + NADP+ + H2O <=> (2S,4S)-4-Hydroxy-2,3,4,5-tetrahydrodipicolinate + NADPH + H+ (R04199, EC 1.17.1.8). Catalysed by 4-hydroxy-tetrahydrodipicolinate reductase: DDI_3607.
Protoanemonin <=> cis-Acetylacrylate. Protoanemonin + H2O <=> cis-Acetylacrylate (R05510, EC 3.1.1.45). Catalysed by carboxymethylenebutenolidase: DDI_4500.
2,3,4,5-Tetrahydrodipicolinate <=> N-Succinyl-2-L-amino-6-oxoheptanedioate. Succinyl-CoA + 2,3,4,5-Tetrahydrodipicolinate + H2O <=> CoA + N-Succinyl-2-L-amino-6-oxoheptanedioate (R04365, EC 2.3.1.117). Catalysed by 2,3,4,5-tetrahydropyridine-2,6-dicarboxylate N-succinyltransferase: DDI_0771.
N-Succinyl-LL-2,6-diaminoheptanedioate <=> N-Succinyl-2-L-amino-6-oxoheptanedioate. N-Succinyl-LL-2,6-diaminoheptanedioate + 2-Oxoglutarate <=> N-Succinyl-2-L-amino-6-oxoheptanedioate + L-Glutamate (R04475, EC 2.6.1.17). Catalysed by acetylornithine/N-succinyldiaminopimelate aminotransferase: DDI_3883.
cis-4-Carboxymethylenebut-2-en-4-olide <=> 2-Maleylacetate. cis-4-Carboxymethylenebut-2-en-4-olide + H2O <=> 2-Maleylacetate (R03893, EC 3.1.1.45). Catalysed by carboxymethylenebutenolidase: DDI_4500.
trans-3-Chloro-2-propene-1-ol <=> trans-3-Chloroallyl aldehyde. trans-3-Chloro-2-propene-1-ol + NAD+ <=> trans-3-Chloroallyl aldehyde + NADH + H+ (R05233, EC 1.1.1.1). Catalysed by S-(hydroxymethyl)glutathione dehydrogenase / alcohol dehydrogenase: DDI_1641; acetaldehyde dehydrogenase / alcohol dehydrogenase: DDI_1890; alcohol dehydrogenase: DDI_2237.
cis-3-Chloro-2-propene-1-ol <=> cis-3-Chloroallyl aldehyde. cis-3-Chloro-2-propene-1-ol + NAD+ <=> cis-3-Chloroallyl aldehyde + NADH + H+ (R05234, EC 1.1.1.1). Catalysed by S-(hydroxymethyl)glutathione dehydrogenase / alcohol dehydrogenase: DDI_1641; acetaldehyde dehydrogenase / alcohol dehydrogenase: DDI_1890; alcohol dehydrogenase: DDI_2237.
Benzoylacetyl-CoA <=> Benzoyl-CoA. Benzoylacetyl-CoA + CoA <=> Benzoyl-CoA + Acetyl-CoA (R05506, EC 2.3.1.16). Catalysed by acetyl-CoA acyltransferase: DDI_4524.
cis-2-Chloro-4-carboxymethylenebut-2-en-1,4-olide <=> 2-Chloromaleylacetate. cis-2-Chloro-4-carboxymethylenebut-2-en-1,4-olide + H2O <=> 2-Chloromaleylacetate (R05511, EC 3.1.1.45). Catalysed by carboxymethylenebutenolidase: DDI_4500.
trans-4-Carboxymethylenebut-2-en-4-olide <=> 2-Maleylacetate. trans-4-Carboxymethylenebut-2-en-4-olide + H2O <=> 2-Maleylacetate (R06838, EC 3.1.1.45). Catalysed by carboxymethylenebutenolidase: DDI_4500.
Urea-1-carboxylate <=> CO2. Urea-1-carboxylate + H2O <=> 2 CO2 + 2 Ammonia (R00005, EC 3.5.1.54). Catalysed by allophanate hydrolase: DDI_3235.
D-Mannonate <=> 2-Dehydro-3-deoxy-D-gluconate. D-Mannonate <=> 2-Dehydro-3-deoxy-D-gluconate + H2O (R05606, EC 4.2.1.8). Catalysed by mannonate dehydratase: DDI_4157; mannonate dehydratase: DDI_2838.
2,5-Dichloro-carboxymethylenebut-2-en-4-olide <=> 2,5-Dichloro-4-oxohex-2-enedioate. 2,5-Dichloro-carboxymethylenebut-2-en-4-olide + H2O <=> 2,5-Dichloro-4-oxohex-2-enedioate (R06835, EC 3.1.1.45). Catalysed by carboxymethylenebutenolidase: DDI_4500.
1-Hydroxymethylnaphthalene <=> 1-Naphthaldehyde. 1-Hydroxymethylnaphthalene + NAD+ <=> 1-Naphthaldehyde + NADH + H+ (R06917, EC 1.1.1.1). Catalysed by S-(hydroxymethyl)glutathione dehydrogenase / alcohol dehydrogenase: DDI_1641; acetaldehyde dehydrogenase / alcohol dehydrogenase: DDI_1890; alcohol dehydrogenase: DDI_2237.
(2-Naphthyl)methanol <=> 2-Naphthaldehyde. (2-Naphthyl)methanol + NAD+ <=> 2-Naphthaldehyde + NADH + H+ (R06927, EC 1.1.1.1). Catalysed by S-(hydroxymethyl)glutathione dehydrogenase / alcohol dehydrogenase: DDI_1641; acetaldehyde dehydrogenase / alcohol dehydrogenase: DDI_1890; alcohol dehydrogenase: DDI_2237.
Phenylacetonitrile <=> Phenylacetic acid. Phenylacetonitrile + 2 H2O <=> Phenylacetic acid + Ammonia (R07855, EC 3.5.5.1). Catalysed by nitrilase: DDI_1775.
Benzonitrile <=> Benzoate. Benzonitrile + 2 H2O <=> Benzoate + Ammonia (R05591, EC 3.5.5.1). Catalysed by nitrilase: DDI_1775.
Trinitrotoluene <=> 4-Hydroxylamino-2,6-dinitrotoluene. Trinitrotoluene + 2 NADPH + 2 H+ <=> 4-Hydroxylamino-2,6-dinitrotoluene + 2 NADP+ + H2O (R08014, EC 1.-.-.-). Catalysed by nitroreductase: DDI_1670; N-ethylmaleimide reductase: DDI_0700.
2,4-Diamino-6-nitrotoluene <=> 2,4-Diamino-6-hydroxylaminotoluene (R08034, EC 1.12.99.6). Catalysed by hydrogenase large subunit: DDI_2689; hydrogenase small subunit: DDI_2692.
Trinitrotoluene <=> 4-Hydroxylamino-2,6-dinitrotoluene. Trinitrotoluene + 2 NADH + 2 H+ <=> 4-Hydroxylamino-2,6-dinitrotoluene + 2 NAD+ + H2O (R08017, EC 1.-.-.-). Catalysed by nitroreductase: DDI_1670; N-ethylmaleimide reductase: DDI_0700.
Trinitrotoluene <=> 2-Hydroxylamino-4,6-dinitrotoluene. Trinitrotoluene + 2 NADH + 2 H+ <=> 2-Hydroxylamino-4,6-dinitrotoluene + 2 NAD+ + H2O (R08042, EC 1.-.-.-). Catalysed by nitroreductase: DDI_1670; N-ethylmaleimide reductase: DDI_0700.
5-Fluoromuconolactone <=> 2-Maleylacetate. 5-Fluoromuconolactone + H2O <=> 2-Maleylacetate + Hydrofluoric acid (R08120, EC 3.1.1.45). Catalysed by carboxymethylenebutenolidase: DDI_4500.
4-Fluoromuconolactone <=> 2-Maleylacetate. 4-Fluoromuconolactone + H2O <=> 2-Maleylacetate + Hydrofluoric acid (R08121, EC 3.1.1.45). Catalysed by carboxymethylenebutenolidase: DDI_4500.
L-Fucose <=> L-Fucono-1,5-lactone. L-Fucose + NAD+ <=> L-Fucono-1,5-lactone + NADH + H+ (R08926, EC 1.1.1.122). Catalysed by D-threo-aldose 1-dehydrogenase: DDI_0877.
2,3,5-Trichlorodienelactone <=> 2,3,5-Trichloromaleylacetate. 2,3,5-Trichlorodienelactone + H2O <=> 2,3,5-Trichloromaleylacetate (R09136, EC 3.1.1.45). Catalysed by carboxymethylenebutenolidase: DDI_4500.
3-Chloro-2-methyldienelactone <=> 3-Chloro-2-methylmaleylacetate. 3-Chloro-2-methyldienelactone + H2O <=> 3-Chloro-2-methylmaleylacetate (R09220, EC 3.1.1.45). Catalysed by carboxymethylenebutenolidase: DDI_4500.
2-Chloro-5-methyl-cis-dienelactone <=> 2-Chloro-5-methylmaleylacetate. 2-Chloro-5-methyl-cis-dienelactone + H2O <=> 2-Chloro-5-methylmaleylacetate (R09222, EC 3.1.1.45). Catalysed by carboxymethylenebutenolidase: DDI_4500.
1D-chiro-Inositol <=> 1-Keto-D-chiro-inositol. 1D-chiro-Inositol + NAD+ <=> 1-Keto-D-chiro-inositol + NADH + H+ (R09951, EC 1.1.1.369). Catalysed by myo-inositol 2-dehydrogenase / D-chiro-inositol 1-dehydrogenase: DDI_0578.
Methanesulfonic acid <=> Sulfite. Methanesulfonic acid + Reduced FMN + Oxygen <=> FMN + Sulfite + H2O + Formaldehyde (R10206, EC 1.14.14.34, 1.14.14.5). Catalysed by FMN reductase: DDI_2444; alkanesulfonate monooxygenase: DDI_2446.
Oxamate <=> Ammonia + Oxalate. Oxamate + H2O <=> Oxalate + Ammonia (R11617, EC 3.5.1.126). Catalysed by oxamate amidohydrolase: DDI_3227.
3,24-Dioxocholest-4-en-26-oyl-CoA <=> 3-Oxochol-4-en-24-oyl-CoA. 3,24-Dioxocholest-4-en-26-oyl-CoA + CoA <=> 3-Oxochol-4-en-24-oyl-CoA + Propanoyl-CoA (R13467, EC 2.3.1.16). Catalysed by acetyl-CoA acyltransferase: DDI_4524.
3,22-Dioxochol-4-en-24-oyl-CoA <=> 3-Oxopregnene-20-carboxyl-CoA. 3,22-Dioxochol-4-en-24-oyl-CoA + CoA <=> 3-Oxopregnene-20-carboxyl-CoA + Acetyl-CoA (R13471, EC 2.3.1.16). Catalysed by acetyl-CoA acyltransferase: DDI_4524.
3-[(3aS,4S,5R,7aS)-5-Hydroxy-7a-methyl-1-oxooctahydro-1H-inden-4-yl]-3-oxopropanoyl-CoA <=> (3aS,4S,5R,7aS)-5-Hydroxy-7a-methyl-1-oxooctahydro-1H-indene-4-carboxyl-CoA + Acetyl-CoA. 3-[(3aS,4S,5R,7aS)-5-Hydroxy-7a-methyl-1-oxooctahydro-1H-inden-4-yl]-3-oxopropanoyl-CoA + CoA <=> (3aS,4S,5R,7aS)-5-Hydroxy-7a-methyl-1-oxooctahydro-1H-indene-4-carboxyl-CoA + Acetyl-CoA (R13479, EC 2.3.1.16). Catalysed by acetyl-CoA acyltransferase: DDI_4524.
9-Carboxy-6-methyl-3,7-dioxononanoyl-CoA <=> 7-Carboxy-4-methyl-5-oxoheptanoyl-CoA. 9-Carboxy-6-methyl-3,7-dioxononanoyl-CoA + CoA <=> 7-Carboxy-4-methyl-5-oxoheptanoyl-CoA + Acetyl-CoA (R13483, EC 2.3.1.16). Catalysed by acetyl-CoA acyltransferase: DDI_4524.
Carboxyguanidine <=> Urea-1-carboxylate. Carboxyguanidine + H2O <=> Urea-1-carboxylate + Ammonia (R13628, EC 3.5.1.140). Catalysed by carboxyguanidine deiminase: DDI_4362; carboxyguanidine deiminase: DDI_4361.

[Other genes on the map]
DDI_2099: 4-deoxy-L-threo-5-hexosulose-uronat ketol-isomerase [K01815; EC 5.3.1.17]
DDI_2992: ferredoxin, 2Fe-2S [K04755]
DDI_2097: Pectin degradation protein KdgF [K26933; EC 4.2.99.25]

[Modules complete in this genome]
Pentose phosphate pathway (Pentose phosphate cycle) (M00004)
Pentose phosphate pathway, oxidative phase, glucose-6P => ribulose-5P (M00006)
Pentose phosphate pathway, non-oxidative phase, fructose-6P => ribose-5P (M00007)
Assimilatory sulfate reduction, sulfate => H2S (M00176)
Assimilatory nitrate reduction, nitrate => ammonia (M00531)
Galacturonate degradation, bacteria, galacturonate => pyruvate + glyceraldehyde-3P (M00631)
Phosphate acetyltransferase-acetate kinase pathway, acetyl-CoA => acetate (M00579)
CAM (Crassulacean acid metabolism), dark (M00168)
Nitrogen fixation, nitrogen => ammonia (M00175)
